AGORA2 Bifidobacterium asteroides Hma3: Valine, leucine, and isoleucine metabolism
Organism: Bifidobacterium asteroides Hma3
20 reactions and 13 genes.

reaction | equation | compartment | EC | gene rule | PMID
(R)-2,3-Dihydroxy-3-methylpentanoate:NADP+ oxidoreductase | (R)-2,3-Dihydroxy-3-methylpentanoate + NADP+ ⇌ (R)-3-Hydroxy-3-methyl-2-oxopentanoate + H+ + NADPH | cytosol | 1.1.1.86 | JF71_RS08570 | -
(S)-2-Aceto-2-hydroxybutanoate isomerase | (S)-2-Aceto-2-hydroxybutanoate ⇌ (R)-3-Hydroxy-3-methyl-2-oxopentanoate | cytosol | 1.1.1.86, 5.4.99.3 | JF71_RS08570 | -
dihydroxy-acid dehydratase (2,3-dihydroxy-3-methylbutanoate) | (R)-2,3-Dihydroxy-3-methylbutanoate → 3-methyl-2-oxobutanoate + H2O | cytosol | 4.2.1.9 | JF71_RS05650 | -
3-methyl-2-oxobutanoate synthase | 3-Carboxy-3-hydroxy-4-methylpentanoate + CoA + H+ ⇌ 3-methyl-2-oxobutanoate + Acetyl-CoA + H2O | cytosol | 2.3.3.13, 4.1.3.12 | JF71_RS07980 | -
Valine Transaminase | 2-Oxoglutarate + L-valine ⇌ 3-methyl-2-oxobutanoate + L-glutamate | cytosol | 2.6.1.42, 2.6.1.6 | JF71_RS04375 | -
Isoleucine Transaminase | 2-Oxoglutarate + L-isoleucine ⇌ 3-methyl-2-oxopentanoate + L-glutamate | cytosol | 2.6.1.42 | JF71_RS04375 | -
2-oxoisovalerate dehydrogenase (acylating; 3-methyl-2-oxopentanoate) | 3-methyl-2-oxopentanoate + CoA + NAD+ → 2-methylbutanoyl-CoA(4-) + CO2 + NADH | cytosol | 1.2.1.25 | - | -
Leucine Transaminase | 2-Oxoglutarate + L-leucine ⇌ 4-methyl-2-oxopentanoate + L-glutamate | cytosol | 2.6.1.42, 2.6.1.6, 2.6.1.67 | JF71_RS04375 | -
2-oxoisovalerate dehydrogenase (acylating; 4-methyl-2-oxopentaoate) | 4-methyl-2-oxopentanoate + CoA + NAD+ ⇌ CO2 + Isovaleryl-CoA + NADH | cytosol | 1.2.1.25 | - | -
Dihydroxy-acid dehydratase (2,3-dihydroxy-3-methylpentanoate) | (R)-2,3-Dihydroxy-3-methylpentanoate → 3-methyl-2-oxopentanoate + H2O | cytosol | 4.2.1.9 | JF71_RS05650 | -
3 hydroxyisobutyrate dehydrogenase | 3-hydroxy-2-methylpropanoate + NAD+ → 2-methyl-3-oxopropanoate + H+ + NADH | cytosol | 1.1.1.31 | JF71_RS08470 or JF71_RS08555 | -
3-isopropylmalate dehydrogenase (EC 1.1.1.85) | 3-Carboxy-2-hydroxy-4-methylpentanoate + NAD+ ⇌ 3-Carboxy-4-methyl-2-oxopentanoate + H+ + NADH | cytosol | 1.1.1.85 | JF71_RS05445 or JF71_RS07750 or JF71_RS01890 | -
3-isopropylmalate dehydratase | 3-Carboxy-2-hydroxy-4-methylpentanoate ⇌ 2-Isopropylmaleate + H2O | cytosol | 4.2.1.33 | JF71_RS01445 or JF71_RS01440 or (JF71_RS01445 and JF71_RS01440) | -
2-isopropylmalate hydratase | 2-Isopropylmaleate + H2O ⇌ 3-Carboxy-3-hydroxy-4-methylpentanoate | cytosol | 4.2.1.33 | JF71_RS01445 or JF71_RS01440 or (JF71_RS01440 and JF71_RS01445) | -
ketol-acid reductoisomerase (2,3-dihydroxy-3-methylbutanoate) | (R)-2,3-Dihydroxy-3-methylbutanoate + NADP+ ⇌ (S)-2-Acetolactate + H+ + NADPH | cytosol | 1.1.1.86 | JF71_RS08570 | -
2-Acetolactate pyruvate-lyase (carboxylating) | (S)-2-Acetolactate + Thiamine diphosphate ⇌ Hydroxy ethyl Thiamin diphosphate + Pyruvate | cytosol | 2.2.1.6 | JF71_RS01650 and JF71_RS01655 | -
(S)-2-Aceto-2-hydroxybutanoate pyruvate-lyase (carboxylating) | 2-Oxobutanoate + Hydroxy ethyl Thiamin diphosphate ⇌ (S)-2-Aceto-2-hydroxybutanoate + Thiamine diphosphate | cytosol | 2.2.1.6 | JF71_RS01650 and JF71_RS01655 | -
pyruvatethiamin diphosphate acetaldehydetransferase | H+ + Pyruvate + Thiamine diphosphate → CO2 + Hydroxy ethyl Thiamin diphosphate | cytosol | 2.2.1.6 | JF71_RS01650 and JF71_RS01655 | -
(S)-2-Acetolactate isomerase | (S)-2-Acetolactate ⇌ 2-Oxo-3-hydroxyisovalerate | cytosol | 5.4.99.3, 1.1.1.86 | JF71_RS08570 | -
ketol-acid reductoisomerase (2,3-dihydroxy-3-methylbutanoate) | (R)-2,3-Dihydroxy-3-methylbutanoate + NADP+ ⇌ 2-Oxo-3-hydroxyisovalerate + H+ + NADPH | cytosol | 1.1.1.86 | JF71_RS08570 | -

Genes: JF71_RS08570, JF71_RS07980, JF71_RS01650, JF71_RS01655, JF71_RS05650, JF71_RS08470, JF71_RS08555, JF71_RS04375, JF71_RS05445, JF71_RS07750, JF71_RS01890, JF71_RS01445, JF71_RS01440